One subsystem of Gut microbiome atlas model msp_0016, a genome-scale metabolic model of Bacteroides plebeius (metagenomic species pangenome msp_0016): 16 reactions.
The model file names no subsystems; reactions are grouped by the subsystem or pathway that their identifiers have in BiGG, VMH, KEGG or MetaCyc, so a group may be only a fragment of its pathway.

reaction | equation | compartment | EC | gene rule | PMID
L-Tyrosine:2-oxoglutarate aminotransferase | 2-Oxoglutarate + L-Tyrosine ⇌ L-Glutamate + p-hydroxyphenylpyruvate | cytosol | 2.6.1.1, 2.6.1.1, 2.6.1.9, 2.6.1.5, 2.6.1.57, 2.6.1.9 | - | -
Chorismate hydroxymutase | Chorismate ⇌ Isochorismate | cytosol | 5.4.4.2, 5.4.99.6 | - | -
2-succinyl-5-enolpyruvyl-6-hydroxy-3-cyclohexene-1-carboxylate | 2-Oxoglutarate + H+ + Isochorismate → CO2 + 2-Succinyl-5-enolpyruvyl-6-hydroxy-3-cyclohexene-1-carboxylate | cytosol | 2.2.1.9 | - | -
O-succinylbenzoate-CoA synthase | SHCHC → H2O + Succinylbenzoate | cytosol | 4.2.1.-, 4.2.1.113 | - | -
O-Succinylbenzoate:CoA ligase (AMP-forming) | ATP + CoA + H+ + Succinylbenzoate → PPi + AMP + Succinylbenzoyl-CoA | cytosol | 6.2.1.26 | - | -
rxn05024 | H+ + Succinylbenzoyl-CoA → H2O + 1,4-Dihydroxy-2-naphthoyl-CoA | cytosol | 4.1.3.36 | - | -
rxn05023 | H2O + 1,4-Dihydroxy-2-naphthoyl-CoA → CoA + H+ + 1-4-Dihydroxy-2-naphthoate | cytosol | 3.1.2.- | - | -
rxn04673 | 1-4-Dihydroxy-2-naphthoate + Phytyl diphosphate → CO2 + PPi + H+ + Demethylphylloquinone | cytosol | 2.5.1.- | - | -
rxn04674 | S-Adenosyl-L-methionine + Demethylphylloquinone → S-Adenosyl-homocysteine + H+ + Vitamin K1 | cytosol | 2.1.1.- | - | -
3-demethylubiquinone-9 3-o-methyltransferase | S-Adenosyl-L-methionine + 2-Octaprenyl-3-methyl-5-hydroxy-6-methoxy-1,4-benzoquinone ⇌ S-Adenosyl-homocysteine + Ubiquinone-8 | cytosol | 2.1.1.64 | - | -
S-adenosyl-L-methionine:3-polyprenylcatechol 1-O-methyltransferase | S-Adenosyl-L-methionine + 3-Polyprenylcatechol ⇌ S-Adenosyl-homocysteine + 2-Polyprenyl-6-methoxyphenol | cytosol | 2.1.1.- | - | -
Octaprenyl-hydroxybenzoate decarboxylase | H+ + 3-Octaprenyl-4-hydroxybenzoate → CO2 + 2-Octaprenylphenol | cytosol | 4.1.1.- | - | -
2-octaprenyl-6-hydroxyphenol methylase | S-Adenosyl-L-methionine + 2-Octaprenyl-6-hydroxyphenol → S-Adenosyl-homocysteine + H+ + 2-Octaprenyl-6-methoxyphenol | cytosol | 2.1.1.64 | - | -
rxn03397 | S-Adenosyl-L-methionine + 2-Octaprenyl-6-methoxy-1,4-benzoquinone → S-Adenosyl-homocysteine + H+ + 2-Octaprenyl-3-methyl-6-methoxy-1,4-benzoquinone | cytosol | 2.1.1.- | - | -
s-adenosylmethione:2-demethylmenaquinol methyltransferase | S-Adenosyl-L-methionine + H+ + 2dmmq7 → S-Adenosyl-homocysteine + mql7 | cytosol | 2.1.1.- | - | -
rxn11642 | CO2 + 2-Polyprenylphenol ⇌ H+ + 4-Hydroxy-3-polyprenylbenzoate | cytosol | 4.1.1.- | - | -

Subsystem: Ubiquinone and other terpenoid-quinone biosynthesis